Pichia pastoris genome-scale metabolic model (pkocabas80/iPichia2): Glycosylphosphatidylinositol(GPI)-anchor biosynthesis
Organism: Komagataella pastoris
11 reactions and 22 genes.

1. N-acetylglucosaminylphosphatidylinositol deacetylase, EC 3.5.1.89
   h2o + n-acetyl-d-glucosaminylphosphatidylinositol → acetate + d-glucosaminylphosphatidylinositol  (cytosol)
   Genes: COBRAProtein27 [PAS_chr1-1_0044]

2. Phosphatidylinositol glycan, EC 2.4.1.-
   dolichyl phosphate d-mannose + g00149 ⇌ h+ + dolichyl phosphate + g00140  (Golgi Apparatus)
   Genes: COBRAProtein493 [PAS_chr2-2_0125]

3. glucosaminylphosphatidyl inositol acetyltransferase, EC 2.3.-.-
   d-glucosaminylphosphatidylinositol + palmitoyl-coa ⇌ g00145 + coa  (endoplasmic Reticulum)
   Genes: COBRAProtein648 [PAS_chr3_0369] or COBRAProtein673 [PAS_chr3_0454]

4. Phosphatidylinositol glycan, EC 2.4.1.-
   dolichyl phosphate d-mannose + g00145 → dolichyl phosphate + h+ + g00146  (endoplasmic Reticulum)
   Genes: COBRAProtein777 [PAS_chr3_0929] or COBRAProtein765 [PAS_chr3_0882] or COBRAProtein708 [PAS_chr3_0620] or COBRAProtein794 [PAS_chr3_0999] or COBRAProtein653 [PAS_chr3_0386] or COBRAProtein470 [PAS_chr2-2_0036] or COBRAProtein471 [PAS_chr2-2_0039] or COBRAProtein933 [PAS_chr4_0471] or COBRAProtein930 [PAS_chr4_0451] or COBRAProtein397 [PAS_chr2-1_0549] or COBRAProtein929 [PAS_chr4_0450] or COBRAProtein288 [PAS_chr1-4_0696] or COBRAProtein253 [PAS_chr1-4_0475] or COBRAProtein14 [PAS_c034_0037]

5. Phosphatidylinositol glycan, EC 2.4.1.-
   dolichyl phosphate d-mannose + g00149 ⇌ dolichyl phosphate + h+ + g00140  (endoplasmic Reticulum)
   Genes: COBRAProtein777 [PAS_chr3_0929] or COBRAProtein765 [PAS_chr3_0882] or COBRAProtein708 [PAS_chr3_0620] or COBRAProtein794 [PAS_chr3_0999] or COBRAProtein653 [PAS_chr3_0386] or COBRAProtein470 [PAS_chr2-2_0036] or COBRAProtein493 [PAS_chr2-2_0125] or COBRAProtein471 [PAS_chr2-2_0039] or COBRAProtein933 [PAS_chr4_0471] or COBRAProtein930 [PAS_chr4_0451] or COBRAProtein397 [PAS_chr2-1_0549] or COBRAProtein929 [PAS_chr4_0450] or COBRAProtein288 [PAS_chr1-4_0696] or COBRAProtein253 [PAS_chr1-4_0475] or COBRAProtein235 [PAS_chr1-4_0417]

6. M4C phosphoethanolaminyl transferase, endoplasmic reticulum, EC 2.7.-.-
   phosphatidylethanolamine, yeast-specific + g00140 ⇌ 1,2-diacylglycerol, yeast-specific + (glcn)1 (ino(acyl)-p)1 (man)4 (etn)2 (p)2  (endoplasmic Reticulum)
   Genes: COBRAProtein230 [PAS_chr1-4_0381]

7. M4B phosphoethanolaminyl transferase, endoplasmic reticulum, EC 2.7.-.-
   phosphatidylethanolamine, yeast-specific + (glcn)1 (ino(acyl)-p)1 (man)4 (etn)2 (p)2 ⇌ 1,2-diacylglycerol, yeast-specific + (glcn)1 (ino(acyl)-p)1 (man)4 (etn)3 (p)3  (endoplasmic Reticulum)
   Genes: COBRAProtein481 [PAS_chr2-2_0076]

8. H2 phosphoethanolaminyl transferase, endoplasmic reticulum, EC 2.7.-.-
   g00146 + phosphatidylethanolamine, yeast-specific → 1,2-diacylglycerol, yeast-specific + g00147  (endoplasmic Reticulum)

9. Phosphatidylinositol glycan, EC 2.4.1.-
   dolichyl phosphate d-mannose + g00147 → dolichyl phosphate + h+ + g00148  (endoplasmic Reticulum)
   Genes: COBRAProtein777 [PAS_chr3_0929] or COBRAProtein765 [PAS_chr3_0882] or COBRAProtein708 [PAS_chr3_0620] or COBRAProtein794 [PAS_chr3_0999] or COBRAProtein653 [PAS_chr3_0386] or COBRAProtein470 [PAS_chr2-2_0036] or COBRAProtein471 [PAS_chr2-2_0039] or COBRAProtein933 [PAS_chr4_0471] or COBRAProtein930 [PAS_chr4_0451] or COBRAProtein397 [PAS_chr2-1_0549] or COBRAProtein929 [PAS_chr4_0450] or COBRAProtein288 [PAS_chr1-4_0696] or COBRAProtein253 [PAS_chr1-4_0475] or COBRAProtein235 [PAS_chr1-4_0417] or COBRAProtein14 [PAS_c034_0037]

10. Phosphatidylinositol glycan, EC 2.4.1.-
   dolichyl phosphate d-mannose + g00148 → dolichyl phosphate + g00149  (endoplasmic Reticulum)
   Genes: COBRAProtein777 [PAS_chr3_0929] or COBRAProtein765 [PAS_chr3_0882] or COBRAProtein708 [PAS_chr3_0620] or COBRAProtein794 [PAS_chr3_0999] or COBRAProtein653 [PAS_chr3_0386] or COBRAProtein470 [PAS_chr2-2_0036] or COBRAProtein493 [PAS_chr2-2_0125] or COBRAProtein471 [PAS_chr2-2_0039] or COBRAProtein933 [PAS_chr4_0471] or COBRAProtein930 [PAS_chr4_0451] or COBRAProtein397 [PAS_chr2-1_0549] or COBRAProtein929 [PAS_chr4_0450] or COBRAProtein288 [PAS_chr1-4_0696] or COBRAProtein253 [PAS_chr1-4_0475] or COBRAProtein235 [PAS_chr1-4_0417]

11. H6 phosphoethanolaminyl transferase, endoplasmic reticulum, EC 2.7.-.-
   phosphatidylethanolamine, yeast-specific + g00149 → 1,2-diacylglycerol, yeast-specific + g13044  (endoplasmic Reticulum)
   Genes: COBRAProtein230 [PAS_chr1-4_0381] or COBRAProtein958 [PAS_chr4_0652]

Genes: COBRAProtein27, COBRAProtein777, COBRAProtein765, COBRAProtein708, COBRAProtein794, COBRAProtein653, COBRAProtein470, COBRAProtein493, COBRAProtein471, COBRAProtein933, COBRAProtein930, COBRAProtein397, COBRAProtein929, COBRAProtein288, COBRAProtein253, COBRAProtein235, COBRAProtein14, COBRAProtein230, COBRAProtein958, COBRAProtein481, COBRAProtein648, COBRAProtein673